outputC (diCenzo-GC/Tn-Core): Arginine and proline metabolism
Organism: an organism or community that the file does not name
10 reactions and 8 genes.
The model file names no subsystems; reactions are grouped by the subsystem or pathway that their identifiers have in BiGG, VMH, KEGG or MetaCyc, so a group may be only a fragment of its pathway.

1. L-Arginine carboxy-lyase (rxn00405_c0), EC 4.1.1.19
   H+ + L-Arginine → CO2 + Agmatine  (cytosol)
   Genes: smc02983

2. N2-Acetyl-L-ornithine:2-oxoglutarate aminotransferase (rxn01637_c0), EC 2.6.1.11
   2-Oxoglutarate + N-Acetylornithine ⇌ L-Glutamate + 2-Acetamido-5-oxopentanoate  (cytosol)
   Genes: smc02138

3. Acetyl-CoA:L-glutamate N-acetyltransferase (rxn00192_c0), EC 2.3.1.1
   Acetyl-CoA + L-Glutamate → H+ + CoA + N-Acetyl-L-glutamate  (cytosol)
   Genes: smc02450

4. N2-Acetyl-L-ornithine:L-glutamate N-acetyltransferase (rxn01636_c0), EC 2.3.1.35
   L-Glutamate + N-Acetylornithine ⇌ Ornithine + N-Acetyl-L-glutamate  (cytosol)
   Genes: smc02450

5. L-Ornithine carboxy-lyase (rxn00470_c0), EC 4.1.1.17
   H+ + Ornithine → CO2 + Putrescine  (cytosol)
   Genes: smc02983

6. L-Ornithine ammonia-lyase(cyclizing) (rxn00471_c0), EC 4.3.1.12
   Ornithine → H+ + L-Proline + NH3  (cytosol)
   Genes: smb21494

7. Carbamoyl-phosphate:L-ornithine carbamoyltransferase (rxn01019_c0), EC 2.1.3.3
   Carbamoylphosphate + Ornithine → 2 H+ + Phosphate + Citrulline  (cytosol)
   Genes: smc02137

8. ATP:N-acetyl-L-glutamate 5-phosphotransferase (rxn01917_c0), EC 2.7.2.8
   H+ + ATP + N-Acetyl-L-glutamate ⇌ ADP + n-acetylglutamyl-phosphate  (cytosol)
   Genes: smc01726

9. N-Acetyl-L-glutamate-5-semialdehyde:NADP+ 5-oxidoreductase (rxn02465_c0), EC 1.2.1.38
   NADPH + n-acetylglutamyl-phosphate → NADP + Phosphate + 2-Acetamido-5-oxopentanoate  (cytosol)
   Genes: smc01801

10. L-Glutamate-5-semialdehyde:NADP+ 5-oxidoreductase (phosphorylationg) (rxn02373_c0), EC 1.2.1.41
   NADPH + L-Glutamyl 5-phosphate → NADP + Phosphate + L-Glutamate5-semialdehyde  (cytosol)
   Genes: smc03777

Genes: smc02983, smc02138, smc03777, smb21494, smc02450, smc01801, smc02137, smc01726